# Glycerolipid metabolism - Paenibacillus sp. FSL P4-0081
KEGG pathway paen00561
Organism: Paenibacillus sp. FSL P4-0081 (Prokaryotes > Bacteria > Bacilli > Paenibacillus)
Genes are placed on KEGG's reference pathway by orthology. The organism may not use every step.
Class: Metabolism > Lipid metabolism

Acylglycerol degradation (module M00098, partly present):
(1) Triacylglycerol => 1,2-Diacyl-sn-glycerol. Triacylglycerol + H2O <=> 1,2-Diacyl-sn-glycerol + Fatty acid (R02250, EC 3.1.1.3). Catalysed by triacylglycerol lipase: P40081_22590.
(2) 1,2-Diacyl-sn-glycerol => 1-Acylglycerol. 1,2-Diacyl-sn-glycerol + H2O <=> 1-Acylglycerol + Fatty acid (R02687, EC 3.1.1.3). Catalysed by triacylglycerol lipase: P40081_22590.
(3) 1-Acylglycerol => Glycerol. Reaction R01351. No gene is listed for this step.

Further reactions:
  1-Acyl-sn-glycerol 3-phosphate => Phosphatidate. Phosphatidate + CoA <=> 1-Acyl-sn-glycerol 3-phosphate + Acyl-CoA (R02241, EC 2.3.1.51). Catalysed by 1-acyl-sn-glycerol-3-phosphate acyltransferase: P40081_23795.
  Glycerol => sn-Glycerol 3-phosphate. ATP + Glycerol <=> ADP + sn-Glycerol 3-phosphate (R00847, EC 2.7.1.30). Catalysed by glycerol kinase: glpK (P40081_23900), P40081_27910.
  Acyl phosphate + sn-Glycerol 3-phosphate => 1-Acyl-sn-glycerol 3-phosphate. Acyl phosphate + sn-Glycerol 3-phosphate <=> 1-Acyl-sn-glycerol 3-phosphate + Orthophosphate (R12241, EC 2.3.1.275). Catalysed by acyl phosphate:glycerol-3-phosphate acyltransferase: P40081_23780.
  1,2-Diacyl-sn-glycerol => Phosphatidate. ATP + 1,2-Diacyl-sn-glycerol <=> ADP + Phosphatidate (R02240, EC 2.7.1.107). Catalysed by diacylglycerol kinase (ATP): P40081_03930.
  1,2-Diacyl-sn-glycerol => 3-D-Glucosyl-1,2-diacylglycerol. UDP-glucose + 1,2-Diacyl-sn-glycerol <=> UDP + 3-D-Glucosyl-1,2-diacylglycerol (R02689, EC 2.4.1.315). Catalysed by processive 1,2-diacylglycerol beta-glucosyltransferase: P40081_07760, P40081_06015.
  3-D-Glucosyl-1,2-diacylglycerol => Diglucosyldiacylglycerol. 3-D-Glucosyl-1,2-diacylglycerol + UDP-glucose <=> Diglucosyldiacylglycerol + UDP (R04377, EC 2.4.1.315). Catalysed by processive 1,2-diacylglycerol beta-glucosyltransferase: P40081_07760, P40081_06015.
  Digalactosyl-diacylglycerol => 1,2-Diacyl-3-beta-D-galactosyl-sn-glycerol. Digalactosyl-diacylglycerol + H2O <=> 1,2-Diacyl-3-beta-D-galactosyl-sn-glycerol + D-Galactose (R04470, EC 3.2.1.22). Catalysed by alpha-galactosidase: P40081_18800; alpha-galactosidase: P40081_08255, P40081_08420, P40081_13505, P40081_25970, P40081_17765, P40081_05020, P40081_11150.
  Glycerol <=> Glycerone. Glycerol + NAD+ <=> Glycerone + NADH + H+ (R01034, EC 1.1.1.6). Catalysed by glycerol dehydrogenase: gldA (P40081_05965), gldA (P40081_13190).
  Glycerone => Glycerone phosphate. Phosphoenolpyruvate + Glycerone <=> Pyruvate + Glycerone phosphate (R01012, EC 2.7.1.121). Catalysed by phosphoenolpyruvate---glycerone phosphotransferase subunit DhaL: P40081_05975.
  D-Glyceraldehyde <=> D-Glycerate. D-Glyceraldehyde + NAD+ + H2O <=> D-Glycerate + NADH + H+ (R01752, EC 1.2.1.3). Catalysed by aldehyde dehydrogenase (NAD+): P40081_18440, P40081_35935.
  D-Glycerate => 2-Phospho-D-glycerate. D-Glycerate + ATP <=> 2-Phospho-D-glycerate + ADP (R08572, EC 2.7.1.165). Catalysed by glycerate 2-kinase: P40081_25615.
  Glycerol <=> D-Glyceraldehyde. Glycerol + NADP+ <=> D-Glyceraldehyde + NADPH + H+ (R01041, EC 1.1.1.2). Catalysed by alcohol dehydrogenase (NADP+): P40081_08520.
  Acyl-[acyl-carrier protein] => Acyl phosphate. Acyl-[acyl-carrier protein] + Orthophosphate <=> Acyl phosphate + Acyl-carrier protein (R12240, EC 2.3.1.274). Catalysed by phosphate acyltransferase: P40081_17130.
